Organism: Rattus norvegicus
Category: Metabolite Pathway / Metabolic
Propagated by homology from SM

## Reactions and transport
1. PC(20:3(8Z,11Z,14Z)/24:0) + L-Serine => PS(20:3(8Z,11Z,14Z)/24:0) + Choline; catalyst: Phosphatidylserine synthase 1 (Ptdss1); EC 2.7.8.-
2. Transport: PS(20:3(8Z,11Z,14Z)/24:0) [Endoplasmic Reticulum Membrane] => PS(20:3(8Z,11Z,14Z)/24:0) [Mitochondrial Inner Membrane]
3. PS(20:3(8Z,11Z,14Z)/24:0) => PE(20:3(8Z,11Z,14Z)/24:0) + Carbon dioxide; catalyst: Phosphatidylserine decarboxylase proenzyme, mitochondrial (Pisd)
4. Transport: PE(20:3(8Z,11Z,14Z)/24:0) [Endoplasmic Reticulum Membrane] => PE(20:3(8Z,11Z,14Z)/24:0) [Mitochondrial Inner Membrane]
5. Ethanolamine + Adenosine triphosphate => Adenosine diphosphate + Hydrogen Ion + O-Phosphoethanolamine; catalyst: Choline/ethanolamine kinase (Chka); EC 2.7.1.82
6. Cytidine triphosphate + O-Phosphoethanolamine => CDP-Ethanolamine + Pyrophosphate; catalyst: Ethanolamine-phosphate cytidylyltransferase (Pcyt2); EC 2.7.7.14
7. CDP-Ethanolamine + DG(20:3(8Z,11Z,14Z)/24:0/0:0) => Cytidine monophosphate + PE(20:3(8Z,11Z,14Z)/24:0); catalyst: Cholinephosphotransferase 1 (Chpt1)

## Linked pathways
Phosphatidylcholine Biosynthesis via PC(20:3(8Z,11Z,14Z)/24:0)

## Proteins
Phosphatidylserine decarboxylase proenzyme, mitochondrial (Pisd, D3ZAW2); Phosphatidylserine synthase 1 (Ptdss1, Q5PQL5); Ethanolamine-phosphate cytidylyltransferase (Pcyt2, O88637); Choline kinase alpha (Chka, Q01134); Cholinephosphotransferase 1 (Chpt1, Q66H21)

## Metabolites
Adenosine diphosphate; Adenosine triphosphate; CDP-Ethanolamine; Carbon dioxide; Choline; Cytidine monophosphate; Cytidine triphosphate; DG(20:3(8Z,11Z,14Z)/24:0/0:0); Ethanolamine; Hydrogen Ion; L-Serine; O-Phosphoethanolamine; PC(20:3(8Z,11Z,14Z)/24:0); PE(20:3(8Z,11Z,14Z)/24:0); PS(20:3(8Z,11Z,14Z)/24:0); Pyrophosphate

## Description
Phosphatidylethanolamines (PE) are a class of phospholipids that incorporate a phosphoric acid headgroup into a diacylglycerol backbone. They are the second most abundant phospholipid in eukaryotic cell membranes, and contrary to phosphatidylcholine, it is concentrated with phosphatidylserine in the cell membrane's inner leaflet. In the visualization, all enzymes that are dark green in colour are membrane-localized. The first pathway synthesizes phosphatidylethanolamine from ethanolamine via the Kennedy pathway. First, the cytosol-localized enzyme choline/ethanolamine kinase catalyzes the conversion of choline into phosphocholine. Second, choline-phosphate cytidylyltransferase, localized to the endoplasmic reticulum membrane, catalyzes the conversion of phosphocholine to CDP-choline. Last, choline/ethanolaminephosphotransferase catalyzes phosphatidylcholine biosynthesis from CDP-choline. It requires either magnesium or manganese ions as cofactors. Phosphatidylethanolamine is also synthesized from phosphatidylserine at the mitochondrial inner membrane by phosphatidylserine decarboxylase. Phosphatidylserine, itself, is synthesized using a base-exchange reaction with phosphatidylcholine. This reaction is catalyzed by phosphatidylserine synthase which is located in the endoplasmic reticulum membrane.

## References
PMID 15057822, PMID 15632090, PMID 22673903, PMID 15489334, PMID 6862014, PMID 2618245

Pathway: Phosphatidylethanolamine Biosynthesis PE(20:3(8Z,11Z,14Z)/24:0) (SMP0087835, PW088854)